Peptidoglycan biosynthesis in Borreliella burgdorferi B31
Subsystem of No description (dengxiao01/model_contorl), a genome-scale metabolic model of Borreliella burgdorferi B31. It holds 3 reactions and 3 genes.
The model file names no subsystems; reactions are grouped by the subsystem or pathway that their identifiers have in BiGG, VMH, KEGG or MetaCyc, so a group may be only a fragment of its pathway.

1. mnxr109723, EC 3.6.1.27
   di-trans,octa-cis-undecaprenyl diphosphate + H2O ⇌ H(+) + di-trans,octa-cis-undecaprenyl phosphate + phosphate  (generic compartment 1)
   Genes: uppP;bacA;upk;BB_0258
   Rhea 28094, 28095; KEGG R05627; MetaNetX MNXR109723

2. mnxr109725, EC 2.7.8.13
   UMP + di-trans-octa-cis-undecaprenyl diphospho-N-acetyl-alpha-D-muramoyl-L-alanyl-D-glutamyl-meso-2,6-diaminopimeloyl-D-alanyl-D-alanine ⇌ UDP-N-acetyl-alpha-D-muramoyl-L-alanyl-gamma-D-glutamyl-meso-2,6-diaminopimeloyl-D-alanyl-D-alanine + di-trans,octa-cis-undecaprenyl phosphate  (generic compartment 1)
   Genes: mraY;BB_0303
   Rhea 28386, 28387; KEGG R05630; MetaNetX MNXR109725

3. mnxr151860, EC 2.4.1.227
   UDP + H(+) + di-trans-octa-cis-undecaprenyl diphospho-[N-acetyl-alpha-D-glucosaminyl-(1->4)]-N-acetyl-alpha-D-muramoyl-L-alanyl-D-glutamyl-meso-2,6-diaminopimeloyl-D-alanyl-D-alanine ⇌ UDP-N-acetyl-alpha-D-glucosamine + di-trans-octa-cis-undecaprenyl diphospho-N-acetyl-alpha-D-muramoyl-L-alanyl-D-glutamyl-meso-2,6-diaminopimeloyl-D-alanyl-D-alanine  (generic compartment 1)
   Genes: murG;BB_0767
   Rhea 31227, 31228; KEGG R05032; MetaNetX MNXR151860

Genes: uppP;bacA;upk;BB_0258, mraY;BB_0303, murG;BB_0767